# Phosphatidylethanolamine Biosynthesis PE(24:1(15Z)/18:3(9Z,12Z,15Z)) (SMP0131754, PW133422)

Organism: Mus musculus
Category: Metabolite Pathway / Metabolic
Propagated by homology from PW016749

## Summary
Phosphatidylethanolamines (PE) are a class of phospholipids that incorporate a phosphoric acid headgroup into a diacylglycerol backbone. They are the second most abundant phospholipid in eukaryotic cell membranes, and contrary to phosphatidylcholine, it is concentrated with phosphatidylserine in the cell membrane's inner leaflet. In Homo sapiens, there exist two phosphatidylethanolamine biosynthesis pathways. In the visualization, all enzymes that are dark green in colour are membrane-localized. The first pathway synthesizes phosphatidylethanolamine from ethanolamine via the Kennedy pathway. First, the cytosol-localized enzyme choline/ethanolamine kinase catalyzes the conversion of choline into phosphocholine. Second, choline-phosphate cytidylyltransferase, localized to the endoplasmic reticulum membrane, catalyzes the conversion of phosphocholine to CDP-choline. Last, choline/ethanolaminephosphotransferase catalyzes phosphatidylcholine biosynthesis from CDP-choline. It requires either magnesium or manganese ions as cofactors. Phosphatidylethanolamine is also synthesized from phosphatidylserine at the mitochondrial inner membrane by phosphatidylserine decarboxylase. Phosphatidylserine, itself, is synthesized using a base-exchange reaction with phosphatidylcholine. This reaction is catalyzed by phosphatidylserine synthase which is located in the endoplasmic reticulum membrane.

## Proteins
Protein kinase C alpha type (Prkca, P20444); Histamine H1 receptor (Hrh1, Q91XN3); Voltage-dependent P/Q-type calcium channel subunit alpha-1A (Cacna1a, Q2TPN3); Voltage-dependent L-type calcium channel subunit beta-1 (Cacnb1, Q9EPT9); Voltage-dependent calcium channel subunit alpha-2/delta-2 (Cacna2d2, Q9R142); Inositol 1,4,5-trisphosphate receptor type 1 (Itpr1, Q99LG5); Myosin light chain kinase, smooth muscle (Mylk, Q9ERD3); Myosin light chain 3 (Myl3, Q9CQZ2)

## Metabolites
Calcium; Clemastine; diacylglycerol; Histamine; Inhibition; Inositol 1,4,5-trisphosphate; Magnesium; Phosphatidylinositol 4,5-bisphosphate; Protein

## References
PMID 9714798, PMID 10706593, PMID 19468303, PMID 15489334, PMID 21183079, PMID 9516423